Alternate Carbon Metabolism in an organism or community that the file does not name
Subsystem of bin57.mdl (vicru93/Community-scale-metabolic-modelling-in-AD), a genome-scale metabolic model of an organism or community that the file does not name. It holds 7 reactions and 12 genes.
The model file names no subsystems; reactions are grouped by the subsystem or pathway that their identifiers have in BiGG, VMH, KEGG or MetaCyc, so a group may be only a fragment of its pathway.

- H2O + LACT <=> D-Glucose + Galactose in the cytosol. Lactose galactohydrolase (EC 3.2.1.108, 3.2.1.23), encoded by bin57.fa_assembly.RAST.CDS.272 and bin57.fa_assembly.RAST.CDS.2186_mRNA and bin57.fa_assembly.RAST.CDS.2186 and bin57.fa_assembly.RAST.CDS.272_mRNA.
- H2O + Maltotetraose <=> D-Glucose + Amylotriose in the cytosol. Maltodextrin glucosidase (maltotetraose), encoded by bin57.fa_assembly.RAST.CDS.911 and bin57.fa_assembly.RAST.CDS.911_mRNA.
- H2O + Maltoheptaose <=> D-Glucose + Maltohexaose in the cytosol. Maltodextrin glucosidase (maltoheptaose), encoded by bin57.fa_assembly.RAST.CDS.911 and bin57.fa_assembly.RAST.CDS.911_mRNA.
- Maltose + Maltohexaose <=> D-Glucose + Maltoheptaose in the cytosol. Amylomaltase (maltohexaose) (EC 2.4.1.25), encoded by bin57.fa_assembly.RAST.CDS.2196 and bin57.fa_assembly.RAST.CDS.2196_mRNA.
- Phosphate + Maltohexaose <=> Glucose-1-phosphate + Maltopentaose in the cytosol. Maltodextrin phosphorylase (maltohexaose), encoded by bin57.fa_assembly.RAST.CDS.367 and bin57.fa_assembly.RAST.CDS.367_mRNA.
- Phosphate + Maltopentaose <=> Glucose-1-phosphate + Maltotetraose in the cytosol. Maltodextrin phosphorylase (maltopentaose), encoded by bin57.fa_assembly.RAST.CDS.367 and bin57.fa_assembly.RAST.CDS.367_mRNA.
- ATP + D-Fructose => ADP + H+ + D-fructose-6-phosphate in the cytosol. ATP:D-fructose 6-phosphotransferase (EC 2.7.1.4, 2.7.1.1), encoded by bin57.fa_assembly.RAST.CDS.1146_mRNA and bin57.fa_assembly.RAST.CDS.1146.

Genes: bin57.fa_assembly.RAST.CDS.272, bin57.fa_assembly.RAST.CDS.2186_mRNA, bin57.fa_assembly.RAST.CDS.2186, bin57.fa_assembly.RAST.CDS.272_mRNA, bin57.fa_assembly.RAST.CDS.367, bin57.fa_assembly.RAST.CDS.367_mRNA, bin57.fa_assembly.RAST.CDS.1146_mRNA, bin57.fa_assembly.RAST.CDS.1146, bin57.fa_assembly.RAST.CDS.911, bin57.fa_assembly.RAST.CDS.911_mRNA, bin57.fa_assembly.RAST.CDS.2196, bin57.fa_assembly.RAST.CDS.2196_mRNA